One subsystem of Lactobacillus_SEED_model (SizheQiu/MetaStLbCom), a genome-scale metabolic model of an organism or community that the file does not name: 5 reactions and 2 genes.
The model file names no subsystems; reactions are grouped by the subsystem or pathway that their identifiers have in BiGG, VMH, KEGG or MetaCyc, so a group may be only a fragment of its pathway.

1. N6-Acetyl-LL-2,6-diaminoheptanedioate amidohydrolase, EC 3.5.1.47
   H2O + N-acetyl-LL-2,6-diaminopimelate <-> Acetate + LL-2,6-Diaminopimelate  (cytosol_0)
   Genes: s1_NODE_7_length_67478_cov_10.592558_62

2. rxn03012, EC 3.5.99.-
   L-2-Amino-6-oxopimelate -> H2O + H+ + tetrahydrodipicolinate  (cytosol_0)
   Genes: unknown gene

3. meso 2 6 diaminoheptanedioate carboxy lyase L lysine forming, EC 4.1.1.20
   H+ + meso-2,6-Diaminopimelate -> CO2 + L-Lysine  (cytosol_0)
   Genes: s1_NODE_8_length_62142_cov_9.825473_53

4. UDP N acetylmuramoyl L alanyl D glutamate L meso 2 6 diaminoheptanedioate gamma ligase ADP forming, EC 6.3.2.13
   ATP + UDP-N-acetylmuramoyl-L-alanyl-D-glutamate + meso-2,6-Diaminopimelate -> UDP-N-acetylmuramoyl-L-alanyl-D-gamma-glutamyl-meso-2-6-diaminopimelate + H+ + Phosphate + ADP  (cytosol_0)
   Genes: unknown gene

5. UDP N acetylmuramoyl L alanyl D glutamyl meso 2 6 diaminoheptanedioate D alanyl D alanine ligaseADP forming, EC 6.3.2.10, 6.3.2.15
   ATP + Ala-Ala + UDP-N-acetylmuramoyl-L-alanyl-D-gamma-glutamyl-meso-2-6-diaminopimelate -> UDP-N-acetylmuramoyl-L-alanyl-D-glutamyl-6-carboxy-L-lysyl-D-alanyl- D-alanine + H+ + Phosphate + ADP  (cytosol_0)
   Genes: unknown gene

Subsystem: Lysine biosynthesis